Roseibacterium-elongatum (paromita98/RECONSTRUCTION-OF-GENOME-SCALE-METABOLIC-MODEL), a genome-scale metabolic model of Roseicyclus elongatus: subsystems with one or two reactions (part 5 of 5)

carbazole degradation
- H+ + O2 + NADH + Carbazole → NAD + 2'-Aminobiphenyl-2,3-diol in the cytosol. 9H-carbazole,NADH:oxygen oxidoreductase (2,3-hydroxylating) (EC 1.14.12.22), encoded by NZ_CP004372_1_1407751_1408890.

4-aminobenzoate biosynthesis II
- ADC → H+ + Pyruvate + ABEE in the cytosol. 4-amino-4-deoxychorismate pyruvate-lyase (EC 4.1.3.38), no gene assigned.

L-sorbose degradation
- NAD + Sorbitol 6-phosphate ⇌ H+ + NADH + D-fructose-6-phosphate in the cytosol. D-sorbitol-6-phosphate:NAD 2-oxidoreductase (EC 1.1.1.140), no gene assigned.
- NAD + D-mannitol-1-phosphate ⇌ H+ + NADH + 6-O-phosphonato-beta-D-fructofuranose in the cytosol. D-Mannitol-1-phosphate:NAD+ 5-oxidoreductase (EC 1.1.1.140), no gene assigned.

D-sorbitol degradation II
- NAD + Sorbitol 6-phosphate ⇌ H+ + NADH + D-fructose-6-phosphate in the cytosol. D-sorbitol-6-phosphate:NAD 2-oxidoreductase (EC 1.1.1.140), no gene assigned.
- NAD + D-mannitol-1-phosphate ⇌ H+ + NADH + 6-O-phosphonato-beta-D-fructofuranose in the cytosol. D-Mannitol-1-phosphate:NAD+ 5-oxidoreductase (EC 1.1.1.140), no gene assigned.

plastoquinol-9 biosynthesis II
- 4-Hydroxybenzoate + all-trans-Hexaprenyl diphosphate → PPi + H+ + 3-Hexaprenyl-4-hydroxybenzoate in the cytosol. rxn03894 (EC 2.5.1.39), no gene assigned.
- 4-Hydroxybenzoate + Solanesyl diphosphate → PPi + H+ + Nonaprenyl-4-hydroxybenzoate in the cytosol. solanesyl-diphosphate:4-hydroxybenzoate nonaprenyltransferase (EC 2.5.1.39), no gene assigned.

taurine biosynthesis I
- O2 + NADH + (CH3)3N → H2O + NAD + (CH3)3NO in the cytosol. N,N,N-trimethylamine,NADPH:oxygen oxidoreductase (N-oxide-forming) (EC 1.14.13.148), no gene assigned.

nicotine degradation IV
- O2 + NADH + (CH3)3N → H2O + NAD + (CH3)3NO in the cytosol. N,N,N-trimethylamine,NADPH:oxygen oxidoreductase (N-oxide-forming) (EC 1.14.13.148), no gene assigned.

trimethylamine degradation
- O2 + NADH + (CH3)3N → H2O + NAD + (CH3)3NO in the cytosol. N,N,N-trimethylamine,NADPH:oxygen oxidoreductase (N-oxide-forming) (EC 1.14.13.148), no gene assigned.

taurine biosynthesis II
- O2 + NADH + (CH3)3N → H2O + NAD + (CH3)3NO in the cytosol. N,N,N-trimethylamine,NADPH:oxygen oxidoreductase (N-oxide-forming) (EC 1.14.13.148), no gene assigned.

PWY-8292
- O2 + NADH + (CH3)3N → H2O + NAD + (CH3)3NO in the cytosol. N,N,N-trimethylamine,NADPH:oxygen oxidoreductase (N-oxide-forming) (EC 1.14.13.148), no gene assigned.

taurine degradation I
- Pyruvate + Taurine ⇌ L-Alanine + Sulfoacetaldehyde in the cytosol. taurine:pyruvate aminotransferase (EC 2.6.1.77), encoded by NZ_CP004372_1_404906_406072 or NZ_CP004372_1_694096_695418.

vanillin and vanillate degradation I
- H2O + NAD + Vanillin → 2 H+ + NADH + Vanillate in the cytosol. vanillin:NAD oxidoreductase (EC 1.2.1.67), encoded by NZ_CP004372_1_561563_560139.
- H2O + NAD + Protocatechualdehyde ⇌ H+ + NADH + Protocatechuate in the cytosol. Vanillin: NAD oxidoreductase (34dhbald) (EC 1.2.1.67), encoded by NZ_CP004372_1_561563_560139.

bacteriochlorophyll a biosynthesis
- H+ + NADPH + Divinyl chlorophyllide a → NADP + Chlorophyllide in the cytosol. chlorophyllide-a:NADP+ oxidoreductase (EC 1.3.1.75), encoded by NZ_CP004372_1_3553759_3554583 or NZ_CP004372_1_783517_782663.
- H+ + NADPH + Divinylprotochlorophyllide → NADP + Protochlorophyllide in the cytosol. chlorophyllide-a:NADP+ oxidoreductase (EC 1.3.1.75), encoded by NZ_CP004372_1_3553759_3554583 or NZ_CP004372_1_783517_782663.

bacteriochlorophyll d biosynthesis
- H+ + NADPH + Divinyl chlorophyllide a → NADP + Chlorophyllide in the cytosol. chlorophyllide-a:NADP+ oxidoreductase (EC 1.3.1.75), encoded by NZ_CP004372_1_3553759_3554583 or NZ_CP004372_1_783517_782663.
- H+ + NADPH + Divinylprotochlorophyllide → NADP + Protochlorophyllide in the cytosol. chlorophyllide-a:NADP+ oxidoreductase (EC 1.3.1.75), encoded by NZ_CP004372_1_3553759_3554583 or NZ_CP004372_1_783517_782663.

bacteriochlorophyll c biosynthesis
- H+ + NADPH + Divinyl chlorophyllide a → NADP + Chlorophyllide in the cytosol. chlorophyllide-a:NADP+ oxidoreductase (EC 1.3.1.75), encoded by NZ_CP004372_1_3553759_3554583 or NZ_CP004372_1_783517_782663.
- H+ + NADPH + Divinylprotochlorophyllide → NADP + Protochlorophyllide in the cytosol. chlorophyllide-a:NADP+ oxidoreductase (EC 1.3.1.75), encoded by NZ_CP004372_1_3553759_3554583 or NZ_CP004372_1_783517_782663.

bacteriochlorophyll e biosynthesis
- H+ + NADPH + Divinyl chlorophyllide a → NADP + Chlorophyllide in the cytosol. chlorophyllide-a:NADP+ oxidoreductase (EC 1.3.1.75), encoded by NZ_CP004372_1_3553759_3554583 or NZ_CP004372_1_783517_782663.
- H+ + NADPH + Divinylprotochlorophyllide → NADP + Protochlorophyllide in the cytosol. chlorophyllide-a:NADP+ oxidoreductase (EC 1.3.1.75), encoded by NZ_CP004372_1_3553759_3554583 or NZ_CP004372_1_783517_782663.

chlorophyll cycle
- H+ + Phytyl diphosphate + Chlorophyllide ⇌ PPi + Chlorophyll a in the cytosol. chlorophyllide-a:phytyl-diphosphate phytyltransferase (EC 2.5.1.62), no gene assigned.
- Phytyl diphosphate + Chlorophyllide b ⇌ PPi + H+ + Chlorophyll b in the cytosol. chlorophyllide-b:phytyl-diphosphate phytyltransferase (EC 2.5.1.62), no gene assigned.

chlorophyll a biosynthesis III
- H+ + Phytyl diphosphate + Chlorophyllide ⇌ PPi + Chlorophyll a in the cytosol. chlorophyllide-a:phytyl-diphosphate phytyltransferase (EC 2.5.1.62), no gene assigned.
- Phytyl diphosphate + Chlorophyllide b ⇌ PPi + H+ + Chlorophyll b in the cytosol. chlorophyllide-b:phytyl-diphosphate phytyltransferase (EC 2.5.1.62), no gene assigned.

chlorophyll a2 biosynthesis
- H+ + Phytyl diphosphate + Chlorophyllide ⇌ PPi + Chlorophyll a in the cytosol. chlorophyllide-a:phytyl-diphosphate phytyltransferase (EC 2.5.1.62), no gene assigned.
- Phytyl diphosphate + Chlorophyllide b ⇌ PPi + H+ + Chlorophyll b in the cytosol. chlorophyllide-b:phytyl-diphosphate phytyltransferase (EC 2.5.1.62), no gene assigned.

chlorophyll b2 biosynthesis
- H+ + Phytyl diphosphate + Chlorophyllide ⇌ PPi + Chlorophyll a in the cytosol. chlorophyllide-a:phytyl-diphosphate phytyltransferase (EC 2.5.1.62), no gene assigned.
- Phytyl diphosphate + Chlorophyllide b ⇌ PPi + H+ + Chlorophyll b in the cytosol. chlorophyllide-b:phytyl-diphosphate phytyltransferase (EC 2.5.1.62), no gene assigned.

aminopropanol phosphate biosynthesis I
- H+ + L-Threonine phosphate → CO2 + (R)-1-Aminopropan-2-yl phosphate in the cytosol. L-threonine-O-3-phosphate carboxy-lyase (EC 4.1.1.81), no gene assigned.

urate conversion to allantoin I
- H2O + 5-Hydroxyisourate → H+ + 5-Hydroxy-2-oxo-4-ureido-2,5-dihydro-1H-imidazole-5-carboxylate in the cytosol. 5-Hydroxyisourate amidohydrolase (EC 3.5.2.17), no gene assigned.

urate conversion to allantoin II
- H+ + O2 + NADH + Urate → H2O + NAD + 5-Hydroxyisourate in the cytosol. urate,NADH:oxygen oxidoreductase (5-hydroxyisourate forming) (EC 1.14.13.113), no gene assigned.
- H2O + 5-Hydroxyisourate → H+ + 5-Hydroxy-2-oxo-4-ureido-2,5-dihydro-1H-imidazole-5-carboxylate in the cytosol. 5-Hydroxyisourate amidohydrolase (EC 3.5.2.17), no gene assigned.

urate conversion to allantoin III
- H2O + 5-Hydroxyisourate → H+ + 5-Hydroxy-2-oxo-4-ureido-2,5-dihydro-1H-imidazole-5-carboxylate in the cytosol. 5-Hydroxyisourate amidohydrolase (EC 3.5.2.17), no gene assigned.

pyoverdine I biosynthesis
- L-Glutamate + L-Aspartate4-semialdehyde ⇌ 2-Oxoglutarate + L-2,4-Diaminobutyrate in the cytosol. L-2,4-diaminobutyrate:2-oxoglutarate 4-aminotransferase (EC 2.6.1.76), no gene assigned.

rhizobactin 1021 biosynthesis
- L-Glutamate + L-Aspartate4-semialdehyde ⇌ 2-Oxoglutarate + L-2,4-Diaminobutyrate in the cytosol. L-2,4-diaminobutyrate:2-oxoglutarate 4-aminotransferase (EC 2.6.1.76), no gene assigned.

ectoine degradation
- L-Glutamate + L-Aspartate4-semialdehyde ⇌ 2-Oxoglutarate + L-2,4-Diaminobutyrate in the cytosol. L-2,4-diaminobutyrate:2-oxoglutarate 4-aminotransferase (EC 2.6.1.76), no gene assigned.

baumannoferrin biosynthesis
- L-Glutamate + L-Aspartate4-semialdehyde ⇌ 2-Oxoglutarate + L-2,4-Diaminobutyrate in the cytosol. L-2,4-diaminobutyrate:2-oxoglutarate 4-aminotransferase (EC 2.6.1.76), no gene assigned.

sulfoacetaldehyde degradation II
- H2O + NAD + Sulfoacetaldehyde ⇌ 2 H+ + NADH + Sulfoacetate in the cytosol. sulfoacetaldehyde:NAD+ oxidoreductase (EC 1.2.1.73), encoded by NZ_CP004372_1_2198498_2197077 or NZ_CP004372_1_561563_560139.

protein S-nitrosylation and denitrosylation
- NAD + S-(Hydroxymethyl)glutathione → H+ + NADH + S-Formylglutathione in the cytosol. S-(hydroxymethyl)glutathione dehydrogenase (EC 1.1.1.284), encoded by NZ_CP004372_1_1114077_1115186.
- NADP + S-(Hydroxymethyl)glutathione → H+ + NADPH + S-Formylglutathione in the cytosol. S-(hydroxymethyl)glutathione:NADP+ oxidoreductase (EC 1.1.1.284), encoded by NZ_CP004372_1_1114077_1115186.

vitamin E biosynthesis (tocotrienols)
- S-Adenosyl-L-methionine + gamma-Tocopherol → H+ + S-Adenosyl-homocysteine + Vitamin E in the cytosol. S-adenosyl-L-methionine:gamma-tocopherol 5-O-methyltransferase (EC 2.1.1.95), encoded by NZ_CP004372_1_2648987_2650246.
- S-Adenosyl-L-methionine + delta-Tocopherol → H+ + S-Adenosyl-homocysteine + beta-Tocopherol in the cytosol. S-adenosyl-L-methionine:delta-tocopherol 5-O-methyltransferase (EC 2.1.1.95), encoded by NZ_CP004372_1_2648987_2650246.

nonaprenyl diphosphate biosynthesis I
- Isopentenyldiphosphate + Farnesylfarnesylgeraniol → PPi + H+ + Solanesyl diphosphate in the cytosol. (E)-octaprenyl-diphosphate:isopentenyl-diphosphate octaprenyltranstransferase (EC 2.5.1.84), encoded by NZ_CP004372_1_1457023_1456109.
- 7 Isopentenyldiphosphate + Geranyldiphosphate → 7 PPi + 7 H+ + Solanesyl diphosphate in the cytosol. geranyl-diphosphate:isopentenyl-diphosphate transtransferase (adding 7 isopentenyl units) (EC 2.5.1.84), encoded by NZ_CP004372_1_1457023_1456109.

nonaprenyl diphosphate biosynthesis II
- Isopentenyldiphosphate + Farnesylfarnesylgeraniol → PPi + H+ + Solanesyl diphosphate in the cytosol. (E)-octaprenyl-diphosphate:isopentenyl-diphosphate octaprenyltranstransferase (EC 2.5.1.84), encoded by NZ_CP004372_1_1457023_1456109.
- 5 Isopentenyldiphosphate + Geranylgeranyl diphosphate → 5 PPi + 5 H+ + Solanesyl diphosphate in the cytosol. geranylgeranyl-diphosphate:isopentenyl-diphosphate transtransferase (adding 5 isopentenyl units) (EC 2.5.1.85), no gene assigned.

putrescine degradation II
- H2O + gamma-Glutamyl-GABA ⇌ L-Glutamate + GABA in the cytosol. 4-(Glutamylamino)butanoate amidohydrolase (EC 3.5.1.94), no gene assigned.
- ATP + L-Glutamate + Putrescine → Phosphate + H+ + ADP + gamma-L-Glutamylputrescine in the cytosol. glutamate putrescine ligase (EC 6.3.1.11), encoded by NZ_CP004372_1_191728_193008 or NZ_CP004372_1_194941_196224.

candicidin biosynthesis
- Acetyl-CoA + carboxybiotin → Malonyl-CoA + BIOT in the cytosol. Acetyl-CoA carbon-dioxide ligase (EC 2.1.3.15), encoded by NZ_CP004372_1_1128571_1127717 and NZ_CP004372_1_1439426_1440379.
- Acetyl-CoA + Carboxybiotin-carboxyl-carrier protein → Malonyl-CoA + Holo-[carboxylase] in the cytosol. Acetyl-CoA:carbon-dioxide ligase (ADP-forming) (EC 2.1.3.15), encoded by NZ_CP004372_1_1128571_1127717 and NZ_CP004372_1_1439426_1440379.

mycobactin biosynthesis
- Malonyl-CoA + ACP → CoA + Malonyl-acyl-carrierprotein- in the cytosol. Malonyl-CoA:[acyl-carrier-protein] S-malonyltransferase (EC 2.3.1.86), encoded by NZ_CP004372_1_564918_566282 or NZ_CP004372_1_686405_685023.

fatty acid biosynthesis (plant mitochondria)
- Malonyl-CoA + ACP → CoA + Malonyl-acyl-carrierprotein- in the cytosol. Malonyl-CoA:[acyl-carrier-protein] S-malonyltransferase (EC 2.3.1.86), encoded by NZ_CP004372_1_564918_566282 or NZ_CP004372_1_686405_685023.

mupirocin biosynthesis
- Malonyl-CoA + ACP → CoA + Malonyl-acyl-carrierprotein- in the cytosol. Malonyl-CoA:[acyl-carrier-protein] S-malonyltransferase (EC 2.3.1.86), encoded by NZ_CP004372_1_564918_566282 or NZ_CP004372_1_686405_685023.

bryostatin biosynthesis
- Malonyl-CoA + ACP → CoA + Malonyl-acyl-carrierprotein- in the cytosol. Malonyl-CoA:[acyl-carrier-protein] S-malonyltransferase (EC 2.3.1.86), encoded by NZ_CP004372_1_564918_566282 or NZ_CP004372_1_686405_685023.

pederin biosynthesis
- Malonyl-CoA + ACP → CoA + Malonyl-acyl-carrierprotein- in the cytosol. Malonyl-CoA:[acyl-carrier-protein] S-malonyltransferase (EC 2.3.1.86), encoded by NZ_CP004372_1_564918_566282 or NZ_CP004372_1_686405_685023.

PWY-8438
- Malonyl-CoA + ACP → CoA + Malonyl-acyl-carrierprotein- in the cytosol. Malonyl-CoA:[acyl-carrier-protein] S-malonyltransferase (EC 2.3.1.86), encoded by NZ_CP004372_1_564918_566282 or NZ_CP004372_1_686405_685023.

L-glutamate biosynthesis V
- 2 H+ + 2-Oxoglutarate + L-Glutamine + 2 Reducedferredoxin → 2 L-Glutamate + 2 Oxidizedferredoxin in the cytosol. L-Glutamate:ferredoxin oxidoreductase (transaminating) (EC 1.4.7.1), encoded by NZ_CP004372_1_1006310_1001895.

2-oxobutanoate degradation II
- H2O + Acyl-CoA → 2 H+ + CoA + Carboxylic acid in the cytosol. Acyl-CoA hydrolase (EC 3.1.2.20), no gene assigned.
- CoA + 2-Oxobutyrate + 2 Oxidizedferredoxin → H+ + CO2 + Propionyl-CoA + 2 Reducedferredoxin in the cytosol. 2-oxobutanoate:ferredoxin 2-oxidoreductase (CoA-propionylating) (EC 1.2.7.1, 1.2.7.2), no gene assigned.

palmitoleate biosynthesis IV (fungi and animals)
- H2O + Acyl-CoA → 2 H+ + CoA + Carboxylic acid in the cytosol. Acyl-CoA hydrolase (EC 3.1.2.20), no gene assigned.
- 2 H+ + O2 + strcoa + 2 Ferrocytochrome b5 → 2 H2O + Oleoyl-CoA + 2 Ferricytochrome b5 in the cytosol. MGDG specific palmitate delta-7 desaturase  [SP:A8J015_CHLRE] (EC 1.14.19.1), no gene assigned.

acyl-CoA hydrolysis
- H2O + Acyl-CoA → 2 H+ + CoA + Carboxylic acid in the cytosol. Acyl-CoA hydrolase (EC 3.1.2.20), no gene assigned.

nitrate reduction VI (assimilatory)
- 8 H+ + Nitrite + 6 Reducedferredoxin → 2 H2O + NH3 + 6 Oxidizedferredoxin in the cytosol. Ammonia:ferredoxin oxidoreductase (EC 1.7.7.1), no gene assigned.

PYR-ACCOA-FROX
- H+ + CO2 + Acetyl-CoA + 2 Reducedferredoxin ⇌ Pyruvate + CoA + 2 Oxidizedferredoxin in the cytosol. pyruvate ferredoxin oxidoreductase (EC 1.2.7.1, 1.2.7.2), no gene assigned.

acyl carrier protein activation
- CoA + apo-ACP ⇌ H+ + Adenosine 3-5-bisphosphate + ACP in the cytosol. CoA:apo-[acyl-carrier-protein] pantetheinephosphotransferase (EC 2.7.8.7), no gene assigned.

acyl carrier protein metabolism
- CoA + apo-ACP ⇌ H+ + Adenosine 3-5-bisphosphate + ACP in the cytosol. CoA:apo-[acyl-carrier-protein] pantetheinephosphotransferase (EC 2.7.8.7), no gene assigned.

petrobactin biosynthesis
- CoA + apo-ACP ⇌ H+ + Adenosine 3-5-bisphosphate + ACP in the cytosol. CoA:apo-[acyl-carrier-protein] pantetheinephosphotransferase (EC 2.7.8.7), no gene assigned.

FD-NADH-OXIDO
- H+ + NAD + 2 Reduced rubredoxin ⇌ NADH + 2 Oxidized rubredoxin in the cytosol. Rubredoxin:NAD+ oxidoreductase (EC 1.18.1.3), encoded by NZ_CP004372_1_1407751_1408890.
- H+ + NAD + 2 Reducedferredoxin → NADH + 2 Oxidizedferredoxin in the cytosol. Ferredoxin:NAD oxidoreductase (EC 1.18.1.3), encoded by NZ_CP004372_1_1407751_1408890.

NADH to cytochrome bo oxidase electron transfer II
- H+ + NADH + Q → NAD + QH2 in the cytosol. NADH:ubiquinone oxidoreductase (EC 1.6.5.9), encoded by (NZ_CP004372_1_12114_10744 or NZ_CP004372_1_155573_154428) and (NZ_CP004372_1_13895_12363 or NZ_CP004372_1_158082_155971) and NZ_CP004372_1_15387_14893 and (NZ_CP004372_1_161037_160063 or NZ_CP004372_1_16289_15435) and (NZ_CP004372_1_166717_165530 or NZ_CP004372_1_20268_19015 or NZ_CP004372_1_3099076_3097862) and NZ_CP004372_1_18958_16421 and NZ_CP004372_1_22483_20753 and NZ_CP004372_1_23067_22528.

nitrate reduction VIIIb (dissimilatory)
- H+ + NADH + Q → NAD + QH2 in the cytosol. NADH:ubiquinone oxidoreductase (EC 1.6.5.9), encoded by (NZ_CP004372_1_12114_10744 or NZ_CP004372_1_155573_154428) and (NZ_CP004372_1_13895_12363 or NZ_CP004372_1_158082_155971) and NZ_CP004372_1_15387_14893 and (NZ_CP004372_1_161037_160063 or NZ_CP004372_1_16289_15435) and (NZ_CP004372_1_166717_165530 or NZ_CP004372_1_20268_19015 or NZ_CP004372_1_3099076_3097862) and NZ_CP004372_1_18958_16421 and NZ_CP004372_1_22483_20753 and NZ_CP004372_1_23067_22528.

menaquinol-4 biosynthesis II
- H+ + NADH + Q → NAD + QH2 in the cytosol. NADH:ubiquinone oxidoreductase (EC 1.6.5.9), encoded by (NZ_CP004372_1_12114_10744 or NZ_CP004372_1_155573_154428) and (NZ_CP004372_1_13895_12363 or NZ_CP004372_1_158082_155971) and NZ_CP004372_1_15387_14893 and (NZ_CP004372_1_161037_160063 or NZ_CP004372_1_16289_15435) and (NZ_CP004372_1_166717_165530 or NZ_CP004372_1_20268_19015 or NZ_CP004372_1_3099076_3097862) and NZ_CP004372_1_18958_16421 and NZ_CP004372_1_22483_20753 and NZ_CP004372_1_23067_22528.

sorgoleone biosynthesis
- 2 H+ + O2 + strcoa + 2 Ferrocytochrome b5 → 2 H2O + Oleoyl-CoA + 2 Ferricytochrome b5 in the cytosol. MGDG specific palmitate delta-7 desaturase  [SP:A8J015_CHLRE] (EC 1.14.19.1), no gene assigned.

L-selenocysteine biosynthesis I (bacteria)
- ATP + L-Serine + tRNA(Ser) ⇌ PPi + 2 H+ + AMP + L-Seryl-tRNA(Ser) in the cytosol. L-Serine:tRNA(Ser) ligase (AMP-forming) (EC 6.1.1.11), encoded by NZ_CP004372_1_238627_239913.

L-selenocysteine biosynthesis II (archaea and eukaryotes)
- ATP + L-Serine + tRNA(Ser) ⇌ PPi + 2 H+ + AMP + L-Seryl-tRNA(Ser) in the cytosol. L-Serine:tRNA(Ser) ligase (AMP-forming) (EC 6.1.1.11), encoded by NZ_CP004372_1_238627_239913.

queuosine biosynthesis
- Base Q + tRNA guanine ⇌ H+ + Guanine + tRNA queuine in the cytosol. tRNA-guanine:queuine tRNA-ribosyltransferase (EC 2.4.2.29), encoded by NZ_CP004372_1_2523088_2524149.

queuosine biosynthesis III (queuosine salvage)
- Base Q + tRNA guanine ⇌ H+ + Guanine + tRNA queuine in the cytosol. tRNA-guanine:queuine tRNA-ribosyltransferase (EC 2.4.2.29), encoded by NZ_CP004372_1_2523088_2524149.

L-cysteine biosynthesis II (tRNA-dependent)
- H2O + N-Substituted aminoacyl-tRNA ⇌ H+ + tRNA + N-Substituted amino acid in the cytosol. Aminoacyl-tRNA aminoacylhydrolase (EC 3.1.1.29), encoded by NZ_CP004372_1_428865_429572.

phosphatidylcholine biosynthesis VI
- Choline + CDP-diacylglycerol → H+ + CMP + Lecithin in the cytosol. CDP-diacylglycerol:choline O-phosphatidyltransferase (EC 2.7.8.24), no gene assigned.

vancomycin resistance II
- H2O + Ala-Ala → 2 D-Alanine in the cytosol. D-Ala-D-Ala dipeptidase (EC 3.4.13.22), no gene assigned.

PWY0-501-1
- Octanoyl-ACP + Apoprotein → H+ + ACP + Protein N6-(octanoyl)lysine in the cytosol. octanoyl-[acp]:protein N6-octanoyltransferase (EC 2.3.1.181), encoded by NZ_CP004372_1_2004352_2003708.

lipoate biosynthesis and incorporation I
- Octanoyl-ACP + Apoprotein → H+ + ACP + Protein N6-(octanoyl)lysine in the cytosol. octanoyl-[acp]:protein N6-octanoyltransferase (EC 2.3.1.181), encoded by NZ_CP004372_1_2004352_2003708.

lipoate biosynthesis and incorporation III (Bacillus)
- Octanoyl-ACP + Apoprotein → H+ + ACP + Protein N6-(octanoyl)lysine in the cytosol. octanoyl-[acp]:protein N6-octanoyltransferase (EC 2.3.1.181), encoded by NZ_CP004372_1_2004352_2003708.

lipoate biosynthesis and incorporation (yeast)
- Octanoyl-ACP + Apoprotein → H+ + ACP + Protein N6-(octanoyl)lysine in the cytosol. octanoyl-[acp]:protein N6-octanoyltransferase (EC 2.3.1.181), encoded by NZ_CP004372_1_2004352_2003708.

albaflavenone biosynthesis
- Farnesyldiphosphate ⇌ PPi + H+ + epi-Isozizaene in the cytosol. (2E,6E)-farnesyl-diphosphate diphosphate-lyase [(+)-epi-isozizaene-forming] (EC 4.2.3.37), no gene assigned.

D-arginine degradation
- H2O + H+ + FAD + D-Alanine → Pyruvate + NH3 + FADH2 in the cytosol. D-Amino acid dehydrogenase (EC 1.4.99.6), encoded by NZ_CP004372_1_356526_357608.

glycogen biosynthesis II (from UDP-D-Glucose)
- branching glycogen → Glycogen in the cytosol. 1,4-alpha-glucan branching enzyme (glycogen -> bglycogen) (EC 2.4.1.18), encoded by NZ_CP004372_1_2135452_2133674.
- Amylose ⇌ Glycogen in the cytosol. 1,4-alpha-glucan branching enzyme (EC 2.4.1.18), encoded by NZ_CP004372_1_2135452_2133674.

2-O-alpha-mannosyl-D-glycerate degradation
- ATP + Glycerate → H+ + ADP + 2-Phospho-D-glycerate in the cytosol. ATP:(R)-glycerate 2-phosphotransferase (EC 2.7.1.165), no gene assigned.

glycolate and glyoxylate degradation II
- Glycolate + Ubiquinone-8 → Glyoxalate + Ubiquinol-8 in the cytosol. Glycolate oxidase (EC 1.1.99.14), encoded by NZ_CP004372_1_1581644_1583032 and NZ_CP004372_1_1584271_1585533.
- H+ + FAD + Glycolate → Glyoxalate + FADH2 in the cytosol. Glycolate:(FAD) 2-oxidoreductase (EC 1.1.99.14), encoded by NZ_CP004372_1_1581644_1583032 and NZ_CP004372_1_1584271_1585533.

glycolate and glyoxylate degradation III
- Glycolate + Ubiquinone-8 → Glyoxalate + Ubiquinol-8 in the cytosol. Glycolate oxidase (EC 1.1.99.14), encoded by NZ_CP004372_1_1581644_1583032 and NZ_CP004372_1_1584271_1585533.
- H+ + FAD + Glycolate → Glyoxalate + FADH2 in the cytosol. Glycolate:(FAD) 2-oxidoreductase (EC 1.1.99.14), encoded by NZ_CP004372_1_1581644_1583032 and NZ_CP004372_1_1584271_1585533.

octaprenyl diphosphate biosynthesis
- 5 Isopentenyldiphosphate + Farnesyldiphosphate → 5 PPi + 5 H+ + Farnesylfarnesylgeraniol in the cytosol. (2E,6E)-farnesyl-diphosphate:isopentenyl-diphosphate farnesyltranstransferase (adding 5 isopentenyl units) (EC 2.5.1.90), encoded by NZ_CP004372_1_1457023_1456109.

pyruvate to cytochrome bo oxidase electron transfer
- H2O + Pyruvate + Ubiquinone-8 → CO2 + Acetate + Ubiquinol-8 in the cytosol. pyruvic (cytochrome b1) dehydrogenase (EC 1.2.5.1, 1.2.2.2), no gene assigned.

acetoin degradation
- NAD + CoA + ACTN → H+ + NADH + Acetyl-CoA + Acetaldehyde in the cytosol. acetyl-CoA:acetoin O-acetyltransferase (EC 2.3.1.190), encoded by (NZ_CP004372_1_2117034_2115502 or NZ_CP004372_1_2374781_2373789 or NZ_CP004372_1_3540677_3539748) and NZ_CP004372_1_2373347_2372388.

all-trans-decaprenyl diphosphate biosynthesis
- 7 Isopentenyldiphosphate + Farnesyldiphosphate → 7 PPi + 7 H+ + all trans Decaprenyl diphosphate in the cytosol. (2E,6E)-farnesyl-diphosphate:isopentenyl-diphosphate farnesyltranstransferase (adding 7 isopentenyl units) (EC 2.5.1.91), no gene assigned.

trehalose biosynthesis V
- H2O + maltooligosyltrehalose → TRHL + Maltopentaose in the cytosol. maltooligosyltrehalose trehalohydrolase (EC 3.2.1.141), no gene assigned.
- H2O + Glycogen → Maltose + Amylotriose in the extracellular space. debranching enzyme, glycogen α-1,6-glucanohydrolase (EC 3.2.1.68), encoded by NZ_CP004372_1_2127169_2129145.

L-malate degradation I
- H+ + L-Malate → CO2 + L-Lactate in the cytosol. malolactic enzyme (EC 4.1.1.101), encoded by NZ_CP004372_1_1037305_1036064 or NZ_CP004372_1_3520757_3519615.

hexaprenyl diphosphate biosynthesis
- 3 Isopentenyldiphosphate + Farnesyldiphosphate → 3 PPi + 3 H+ + all-trans-Hexaprenyl diphosphate in the cytosol. (2E,6E)-farnesyl-diphosphate:isopentenyl-diphosphate farnesyltranstransferase (adding 3 isopentenyl units) (EC 2.5.1.83), no gene assigned.

4-toluenecarboxylate degradation
- H+ + O2 + NADH + phenazine-1-carboxylic acid ⇌ H2O + CO2 + NAD + 1-hydroxyphenazine in the cytosol. 1-hydroxyphenazine synthase (EC 1.14.13.218), encoded by NZ_CP004372_1_1630383_1629646.

L-carnitine degradation I
- H+ + O2 + NADH + phenazine-1-carboxylic acid ⇌ H2O + CO2 + NAD + 1-hydroxyphenazine in the cytosol. 1-hydroxyphenazine synthase (EC 1.14.13.218), encoded by NZ_CP004372_1_1630383_1629646.

citrate lyase activation
- H+ + O2 + NADH + phenazine-1-carboxylic acid ⇌ H2O + CO2 + NAD + 1-hydroxyphenazine in the cytosol. 1-hydroxyphenazine synthase (EC 1.14.13.218), encoded by NZ_CP004372_1_1630383_1629646.

2-nitrophenol degradation
- 2 H+ + O2 + 2 NADPH + 2-Nitrophenol ⇌ H2O + 2 NADP + Nitrite + Catechol in the cytosol. 2-nitrophenol,NADPH:oxygen 2-oxidoreductase (2-hydroxylating,nitrite-forming) (EC 1.14.13.31), no gene assigned.

L-homomethionine biosynthesis
- L-Methionine + 2-Oxo acid ⇌ H+ + 4-methylthio 2-oxobutyrate + L-Amino acid in the cytosol. L-methionine:2-oxo-acid aminotransferase (EC 2.6.1.88), no gene assigned.

dimethylsulfoniopropanoate biosynthesis III (algae and phytoplankton)
- L-Methionine + 2-Oxo acid ⇌ H+ + 4-methylthio 2-oxobutyrate + L-Amino acid in the cytosol. L-methionine:2-oxo-acid aminotransferase (EC 2.6.1.88), no gene assigned.

trans-4-hydroxy-L-proline degradation I
- 2-Oxoglutarate + (2S,4R)-2-amino-4-hydroxypentanedioate ⇌ L-Glutamate + (2R)-2-hydroxy-4-oxopentanedioate in the cytosol. L-erythro-4-Hydroxyglutamate:2-oxoglutarate aminotransferase (EC 2.6.1.1), encoded by NZ_CP004372_1_1245888_1247066.
- (2R)-2-hydroxy-4-oxopentanedioate ⇌ Pyruvate + Glyoxalate in the cytosol. D-4-Hydroxy-2-oxoglutarate glyoxylate-lyase (EC 4.1.1.112, 4.1.1.3, 7.2.4.2), encoded by NZ_CP004372_1_3317902_3321339.

mannitol degradation I
- NAD + D-mannitol-1-phosphate ⇌ H+ + NADH + 6-O-phosphonato-beta-D-fructofuranose in the cytosol. D-Mannitol-1-phosphate:NAD+ 5-oxidoreductase (EC 1.1.1.140), no gene assigned.

F420-3-BIOSYN-ARCHAEA
- ATP + L-Glutamate + Coenzyme F420 → Phosphate + H+ + ADP + 5-O-({[(2S)-1-{[(1S)-1-carboxylato-4-{[(1S)-1-carboxylato-4-{[(1S)-1,3-dicarboxylatopropyl]amino}-4-oxobutyl]amino}-4-oxobutyl]amino}-1-oxopropan-2-yl]oxy}phosphinato)-1-deoxy-1-(8-hydroxy-2,4-dioxo-2H-pyrimido[4,5-b]quinolin-3-id-10(4H)-yl)-D-ribitol in the cytosol. L-glutamate:coenzyme gamma-F420-2 (ADP-forming) (EC 6.3.2.32), encoded by NZ_CP004372_1_2521719_2520532.

hydrogen production I
- 3 H+ + NADH + 2 Reducedferredoxin → NAD + 2 Oxidizedferredoxin + 2 H2 in the cytosol. electron bifurcating hydrogenase (NAD, ferredoxin) (EC 1.12.1.4), encoded by NZ_CP004372_1_1786545_1784818 and NZ_CP004372_1_3099253_3097862.

tRNA splicing I
- H2O + ADP ribose 1''-phosphate → Phosphate + ADPribose in the cytosol. ADP-ribose 1''-phosphate phosphohydrolase (EC 3.1.3.84), no gene assigned.

L-alanine biosynthesis III
- L-Cysteine + a [ThiI sulfur-carrier protein]-L-cysteine → L-Alanine + a ThiI persulfide in the cytosol. RXN-9787 (EC 2.8.1.7), no gene assigned.
- 2 Reducedferredoxin + a ThiI persulfide + Adenylated-ThiS-Proteins → AMP + 2 Oxidizedferredoxin + a [ThiI sulfur-carrier protein]-L-cysteine + C-terminal Gly-NH-CH(2)-C(O)SH residue in the cytosol. RXN-9788 (EC 2.8.1.7), no gene assigned.

molybdopterin biosynthesis
- L-Cysteine + a [ThiI sulfur-carrier protein]-L-cysteine → L-Alanine + a ThiI persulfide in the cytosol. RXN-9787 (EC 2.8.1.7), no gene assigned.
- 2 Reducedferredoxin + a ThiI persulfide + Adenylated-ThiS-Proteins → AMP + 2 Oxidizedferredoxin + a [ThiI sulfur-carrier protein]-L-cysteine + C-terminal Gly-NH-CH(2)-C(O)SH residue in the cytosol. RXN-9788 (EC 2.8.1.7), no gene assigned.

[2Fe-2S] iron-sulfur cluster biosynthesis
- L-Cysteine + a [ThiI sulfur-carrier protein]-L-cysteine → L-Alanine + a ThiI persulfide in the cytosol. RXN-9787 (EC 2.8.1.7), no gene assigned.
- 2 Reducedferredoxin + a ThiI persulfide + Adenylated-ThiS-Proteins → AMP + 2 Oxidizedferredoxin + a [ThiI sulfur-carrier protein]-L-cysteine + C-terminal Gly-NH-CH(2)-C(O)SH residue in the cytosol. RXN-9788 (EC 2.8.1.7), no gene assigned.

tRNA-uridine 2-thiolation and selenation (bacteria)
- L-Cysteine + a [ThiI sulfur-carrier protein]-L-cysteine → L-Alanine + a ThiI persulfide in the cytosol. RXN-9787 (EC 2.8.1.7), no gene assigned.
- 2 Reducedferredoxin + a ThiI persulfide + Adenylated-ThiS-Proteins → AMP + 2 Oxidizedferredoxin + a [ThiI sulfur-carrier protein]-L-cysteine + C-terminal Gly-NH-CH(2)-C(O)SH residue in the cytosol. RXN-9788 (EC 2.8.1.7), no gene assigned.

bis(guanylyl molybdopterin) cofactor sulfurylation
- L-Cysteine + a [ThiI sulfur-carrier protein]-L-cysteine → L-Alanine + a ThiI persulfide in the cytosol. RXN-9787 (EC 2.8.1.7), no gene assigned.
- 2 Reducedferredoxin + a ThiI persulfide + Adenylated-ThiS-Proteins → AMP + 2 Oxidizedferredoxin + a [ThiI sulfur-carrier protein]-L-cysteine + C-terminal Gly-NH-CH(2)-C(O)SH residue in the cytosol. RXN-9788 (EC 2.8.1.7), no gene assigned.

cytidylyl molybdenum cofactor sulfurylation
- L-Cysteine + a [ThiI sulfur-carrier protein]-L-cysteine → L-Alanine + a ThiI persulfide in the cytosol. RXN-9787 (EC 2.8.1.7), no gene assigned.
- 2 Reducedferredoxin + a ThiI persulfide + Adenylated-ThiS-Proteins → AMP + 2 Oxidizedferredoxin + a [ThiI sulfur-carrier protein]-L-cysteine + C-terminal Gly-NH-CH(2)-C(O)SH residue in the cytosol. RXN-9788 (EC 2.8.1.7), no gene assigned.

INULIN-DEGRADATION
- H2O [cytosol] + ATP [cytosol] + (2,1-beta-D-fructan) [extracellular space] → Phosphate [cytosol] + H+ [cytosol] + ADP [cytosol] + (2,1-beta-D-fructan) [cytosol]. TRANS-RXNAVI-26732.ce.brachyexp.NYSTOSE_NYSTOSE, no gene assigned.
- 11 H2O + (2,1-beta-D-fructan) → D-Glucose + 11 D-Fructose in the cytosol. inulinase, intracellular (EC 3.2.1.7), no gene assigned.

coenzyme B/coenzyme M regeneration V (formate-dependent)
- H+ + 2 Formate + 2 Oxidizedferredoxin + CoM-S-S-CoB → 2 CO2 + 2 Reducedferredoxin + CoM + HTP in the cytosol. formate:CoB-CoM heterodisulfide,ferredoxin reductase (EC 1.8.98.6), encoded by NZ_CP004372_1_3097668_3094942.

sulfoquinovose degradation I
- 6-deoxy-6-sulfo-D-glucopyranose ⇌ 6-deoxy-6-sulfo-D-fructofuranose in the cytosol. sulfoquinovose isomerase (EC 5.3.1.31), no gene assigned.

sulfoquinovose degradation III
- 6-deoxy-6-sulfo-D-glucopyranose ⇌ 6-deoxy-6-sulfo-D-fructofuranose in the cytosol. sulfoquinovose isomerase (EC 5.3.1.31), no gene assigned.

sulfoquinovose degradation V
- 6-deoxy-6-sulfo-D-glucopyranose ⇌ 6-deoxy-6-sulfo-D-fructofuranose in the cytosol. sulfoquinovose isomerase (EC 5.3.1.31), no gene assigned.

sulfoquinovose degradation VI
- 6-deoxy-6-sulfo-D-glucopyranose ⇌ 6-deoxy-6-sulfo-D-fructofuranose in the cytosol. sulfoquinovose isomerase (EC 5.3.1.31), no gene assigned.